# Cardiolipin Biosynthesis CL(8:0/10:0/a-17:0/i-21:0) (SMP0228325)

Organism: Homo sapiens
Category: Metabolite Pathway / Metabolic

## Description
Cardiolipin (CL) is an important component of the inner mitochondrial membrane where it constitutes about 20% of the total lipid composition. It is essential for the optimal function of numerous enzymes that are involved in mitochondrial energy metabolism (Wikipedia). Cardiolipin biosynthesis occurs mainly in the mitochondria, but there also exists an alternative synthesis route for CDP-diacylglycerol that takes place in the endoplasmic reticulum. This second route may supplement this pathway. All membrane-localized enzymes are coloured dark green in the image. First, dihydroxyacetone phosphate (or glycerone phosphate) from glycolysis is used by the cytosolic enzyme glycerol-3-phosphate dehydrogenase [NAD(+)] to synthesize sn-glycerol 3-phosphate. Second, the mitochondrial outer membrane enzyme glycerol-3-phosphate acyltransferase esterifies an acyl-group to the sn-1 position of sn-glycerol 3-phosphate to form 1-acyl-sn-glycerol 3-phosphate (lysophosphatidic acid or LPA). Third, the enzyme 1-acyl-sn-glycerol-3-phosphate acyltransferase converts LPA into phosphatidic acid (PA or 1,2-diacyl-sn-glycerol 3-phosphate) by esterifying an acyl-group to the sn-2 position of the glycerol backbone. PA is then transferred to the inner mitochondrial membrane to continue cardiolipin synthesis. Fourth, magnesium-dependent phosphatidate cytidylyltransferase catalyzes the conversion of PA into CDP-diacylglycerol. Fifth, CDP-diacylglycerol--glycerol-3-phosphate 3-phosphatidyltransferase synthesizes phosphatidylglycerophosphate (PGP). Sixth, phosphatidylglycerophosphatase and protein-tyrosine phosphatase dephosphorylates PGP to form phosphatidylglycerol (PG). Last, cardiolipin synthase catalyzes the synthesis of cardiolipin by transferring a phosphatidyl group from a second CDP-diacylglycerol to PG. It requires a divalent metal cation cofactor.

## Proteins
Glycerol-3-phosphate dehydrogenase [NAD(+)], cytoplasmic (GPD1, P21695); 1-Acyl-sn-glycerol-3-phosphate acyltransferase epsilon (AGPAT5, Q9NUQ2); Phosphatidate cytidylyltransferase 2 (CDS2, O95674); CDP-diacylglycerol--glycerol-3-phosphate 3-phosphatidyltransferase, mitochondrial (PGS1, Q32NB8); Phosphatidylglycerophosphatase and protein-tyrosine phosphatase 1 (PTPMT1, Q8WUK0); Cardiolipin synthase (CRLS1, Q9UJA2); Glycerol-3-phosphate acyltransferase

## Genes in the diagram
GPAM

## Metabolites
CDP-DG(a-17:0/i-21:0); Coenzyme A; Cytidine monophosphate; Cytidine triphosphate; Decanoyl-CoA; Dihydroxyacetone phosphate; Glycerol 3-phosphate; Hydrogen Ion; LysoPA(8:0/0:0); NAD; NADH; Octanoyl-CoA; PA(8:0/10:0); PG(16:0/16:0); Phosphate; Pyrophosphate; Water

## Reactions among these elements
1. Dihydroxyacetone phosphate + NADH => Glycerol 3-phosphate + NAD; catalyst: Glycerol-3-phosphate dehydrogenase [NAD(+)], cytoplasmic (GPD1)
2. Octanoyl-CoA + Glycerol 3-phosphate => Coenzyme A + LysoPA(8:0/0:0); catalyst: Glycerol-3-phosphate acyltransferase (GPAM)

## References
PMID 16678169, PMID 21173190, PMID 22409430, PMID 16460752, PMID 24549054, PMID 7772607, PMID 14702039, PMID 17974005